Oxidative Phosphorylation in Escherichia coli str. K-12 substr. MG1655
Subsystem of iML1515_standlized (Lactobacillus_reuteri_MM41A_GEM), a genome-scale metabolic model of Escherichia coli str. K-12 substr. MG1655. It holds 52 reactions and 103 genes.
The model file names no subsystems; reactions are grouped by the subsystem or pathway that their identifiers have in BiGG, VMH, KEGG or MetaCyc, so a group may be only a fragment of its pathway.

1. Glycerol-3-phosphate dehydrogenase (ubiquinone-8) (G3PD5)
   Glycerol 3-phosphate + Ubiquinone-8 -> Dihydroxyacetone phosphate + Ubiquinol-8  (cytosol)
   Genes: (glpB and glpC and glpA) or glpD

2. Gamma-butyrobetainyl-CoA: carnitine CoA transferase (CRNBTCT), EC 2.8.3.21
   Gamma-butyrobetainyl-CoA + L-Carnitine <-> L-Carnitinyl-CoA + Gamma-butyrobetaine  (cytosol)
   Genes: caiB

3. Crotonobetainyl-CoA: carnitine CoA transferase (CRNCBCT), EC 2.8.3.21
   L-Carnitine + Crotonobetainyl-CoA <-> L-Carnitinyl-CoA + Crotonobetaine  (cytosol)
   Genes: caiB

4. Carnityl-CoA dehydratse (CRNCDH), EC 4.2.1.149
   L-Carnitinyl-CoA <-> Crotonobetainyl-CoA + H2O  (cytosol)
   Genes: caiD

5. Carnitine-CoA racemase (CRNCAR), EC 5.1.1.-
   L-Carnitinyl-CoA <-> D-carnitinyl-CoA  (cytosol)
   Genes: caiD

6. Crotonobetaine-CoA Ligase (CTBTCAL2)
   ATP + CoA + Crotonobetaine -> ADP + Crotonobetainyl-CoA + Phosphate  (cytosol)
   Genes: caiC

7. Thioredoxin reductase (NADPH) (TRDR), EC 1.6.4.5, 1.8.1.9
   H+ + NADPH + Oxidized thioredoxin -> NADP+ + Reduced thioredoxin  (cytosol)
   Genes: (trxB and trxA) or (trxC and trxB)

8. NAD transhydrogenase (NADTRHD), EC 1.6.1.1, 1.6.1.2, 1.6.1.3
   NAD+ + NADPH -> NADH + NADP+  (cytosol)
   Genes: sthA

9. NADH dehydrogenase (ubiquinone-8 ) (NADH5)
   H+ + NADH + Ubiquinone-8 -> NAD+ + Ubiquinol-8  (cytosol)
   Genes: yieF or ndh or kefF or wrbA

10. NAD(P) transhydrogenase (periplasm) (THD2pp), EC 1.6.1.1
   2 H+ [periplasm] + NADH [cytosol] + NADP+ [cytosol] -> 2 H+ [cytosol] + NAD+ [cytosol] + NADPH [cytosol]
   Genes: pntB and pntA

11. Cytochrome oxidase bd (ubiquinol-8: 2 protons) (periplasm) (CYTBDpp)
   2 H+ [cytosol] + 0.5 O2 [cytosol] + Ubiquinol-8 [cytosol] -> H2O [cytosol] + 2 H+ [periplasm] + Ubiquinone-8 [cytosol]
   Genes: (appC and appB) or (cydA and cydB and cydX)

12. ATP synthase (four protons for one ATP) (periplasm) (ATPS4rpp), EC 3.6.3.14
   ADP [cytosol] + 4 H+ [periplasm] + Phosphate [cytosol] <-> ATP [cytosol] + H2O [cytosol] + 3 H+ [cytosol]
   Genes: (atpA and atpG and atpC and atpH and atpD and atpI and atpE and atpB and atpF) or (atpD and atpH and atpC and atpG and atpA and atpE and atpB and atpF)

13. Glucose dehydrogenase (ubiquinone-8 as acceptor) (periplasm) (GLCDpp)
   D-Glucose [periplasm] + H2O [periplasm] + Ubiquinone-8 [cytosol] -> D-Gluconate [periplasm] + H+ [periplasm] + Ubiquinol-8 [cytosol]
   Genes: gcd or yliI

14. Polyphosphate kinase (PPK2)
   ATP + Diphosphate -> ADP + Inorganic triphosphate  (cytosol)
   Genes: ppk

15. L-Lactate dehydrogenase (ubiquinone) (L_LACD2), EC 1.1.2.3
   L-Lactate + Ubiquinone-8 -> Pyruvate + Ubiquinol-8  (cytosol)
   Genes: (ykgE and ykgG and ykgF) or lldD

16. Pyruvate oxidase (POX)
   H2O + Pyruvate + Ubiquinone-8 -> Acetate + CO2 + Ubiquinol-8  (cytosol)
   Genes: poxB

17. NADPH Quinone Reductase (Ubiquinone-8) (NADPHQR2)
   H+ + NADPH + Ubiquinone-8 -> NADP+ + Ubiquinol-8  (cytosol)
   Genes: mdaB

18. Polyphosphate kinase (PPK)
   ATP + Phosphate -> ADP + Diphosphate  (cytosol)
   Genes: ppk

19. Nitrate reductase (Ubiquinol-8) (periplasm) (NO3R1pp)
   2 H+ [cytosol] + Nitrate [cytosol] + Ubiquinol-8 [cytosol] -> H2O [cytosol] + 2 H+ [periplasm] + Nitrite [cytosol] + Ubiquinone-8 [cytosol]
   Genes: (narW and narY and narZ and narV) or (narJ and narG and narI and narH)

20. Nitrite Reductase (NADH) (NTRIR2x), EC 1.7.1.15, 1.7.1.4
   5 H+ + 3 NADH + Nitrite -> 2 H2O + 3 NAD+ + Ammonium  (cytosol)
   Genes: nirD and nirB

21. D-lactate dehydrogenase (LDH_D2)
   D-Lactate + Ubiquinone-8 -> Pyruvate + Ubiquinol-8  (cytosol)
   Genes: dld

22. Quinol monooxygenase (Ubiquinol-8) (QMO2)
   2 O2 + Ubiquinol-8 -> 2 H+ + 2 Superoxide anion + Ubiquinone-8  (cytosol)
   Genes: ygiN

23. Hydrogenase (ubiquinone-8: 2 protons) (periplasm) (HYD1pp)
   Hydrogen [cytosol] + 2 H+ [cytosol] + Ubiquinone-8 [cytosol] -> 2 H+ [periplasm] + Ubiquinol-8 [cytosol]
   Genes: (hybA and hybC and hybO and hybB) or (hyaC and hyaB and hyaA) or (hycE and hycB and hycD and hycC and hycF and hycG)

24. Cytochrome oxidase bo3 (ubiquinol-8: 4 protons) (periplasm) (CYTBO3_4pp)
   4 H+ [cytosol] + 0.5 O2 [cytosol] + Ubiquinol-8 [cytosol] -> H2O [cytosol] + 4 H+ [periplasm] + Ubiquinone-8 [cytosol]
   Genes: cyoD and cyoA and cyoB and cyoC

25. Succinate dehydrogenase (irreversible) (SUCDi)
   Ubiquinone-8 + Succinate -> Fumarate + Ubiquinol-8  (cytosol)
   Genes: sdhA and sdhC and sdhD and sdhB

26. NADH dehydrogenase (ubiquinone-8 & 3 protons) (periplasm) (NADH16pp), EC 1.6.5.3
   4 H+ [cytosol] + NADH [cytosol] + Ubiquinone-8 [cytosol] -> 3 H+ [periplasm] + NAD+ [cytosol] + Ubiquinol-8 [cytosol]
   Genes: nuoJ and nuoI and nuoB and nuoA and nuoH and nuoM and nuoK and nuoF and nuoL and nuoN and nuoG and nuoC and nuoE

27. D-Carnitine-CoA Ligase (CRNDCAL2)
   ATP + CoA + D-Carnitine -> ADP + D-carnitinyl-CoA + Phosphate  (cytosol)
   Genes: caiC

28. Carnitine-CoA Ligase (CRNCAL2)
   ATP + CoA + L-Carnitine -> ADP + L-Carnitinyl-CoA + Phosphate  (cytosol)
   Genes: caiC

29. Formate dehydrogenase (quinone-8) (periplasm) (FDH4pp)
   Formate [periplasm] + 2 H+ [cytosol] + Ubiquinone-8 [cytosol] -> CO2 [periplasm] + H+ [periplasm] + Ubiquinol-8 [cytosol]
   Genes: (fdoG and fdoH and fdoI) or (fdnI and fdnG and fdnH)

30. Glycerol-3-phosphate dehydrogenase (demethylmenaquinone-8) (G3PD7), EC 1.1.99.5
   2-Demethylmenaquinone 8 + Glycerol 3-phosphate -> 2-Demethylmenaquinol 8 + Dihydroxyacetone phosphate  (cytosol)
   Genes: glpB and glpC and glpA

31. Dimethyl sulfoxide reductase (Demethylmenaquinol 8) (DMSOR2)
   2-Demethylmenaquinol 8 + Dimethyl sulfoxide -> 2-Demethylmenaquinone 8 + Dimethyl sulfide + H2O  (cytosol)
   Genes: dmsC and dmsB and dmsA

32. NADH dehydrogenase (demethylmenaquinone-8 & 0 protons) (NADH9)
   2-Demethylmenaquinone 8 + H+ + NADH -> 2-Demethylmenaquinol 8 + NAD+  (cytosol)
   Genes: kefF or ndh or wrbA or yieF

33. Trimethylamine N-oxide reductase (demethylmenaquinol 8) (TMAOR2)
   2-Demethylmenaquinol 8 + H+ + Trimethylamine N-oxide -> 2-Demethylmenaquinone 8 + H2O + Trimethylamine  (cytosol)
   Genes: dmsC and dmsB and dmsA

34. NADPH Quinone Reductase (2-Demethylmenaquinone-8) (NADPHQR4)
   2-Demethylmenaquinone 8 + H+ + NADPH -> 2-Demethylmenaquinol 8 + NADP+  (cytosol)
   Genes: mdaB

35. Trimethylamine N-oxide reductase (demethylmenaquinol 8) (periplasm) (TMAOR2pp)
   2-Demethylmenaquinol 8 [cytosol] + H+ [periplasm] + Trimethylamine N-oxide [periplasm] -> 2-Demethylmenaquinone 8 [cytosol] + H2O [periplasm] + Trimethylamine [periplasm]
   Genes: (torA and torC) or (torZ and torY)

36. Hydrogenase (Demethylmenaquinone-8: 2 protons) (periplasm) (HYD3pp), EC 1.18.99.1
   2-Demethylmenaquinone 8 [cytosol] + Hydrogen [cytosol] + 2 H+ [cytosol] -> 2-Demethylmenaquinol 8 [cytosol] + 2 H+ [periplasm]
   Genes: (hyaC and hyaB and hyaA) or (hybA and hybC and hybO and hybB)

37. Dimethyl sulfoxide reductase (Demethylmenaquinol 8) (periplasm) (DMSOR2pp)
   2-Demethylmenaquinol 8 [cytosol] + Dimethyl sulfoxide [periplasm] -> 2-Demethylmenaquinone 8 [cytosol] + Dimethyl sulfide [periplasm] + H2O [periplasm]
   Genes: torZ and torY

38. NADH dehydrogenase (demethylmenaquinone-8 & 3 protons) (periplasm) (NADH18pp), EC 1.6.5.3
   2-Demethylmenaquinone 8 [cytosol] + 4 H+ [cytosol] + NADH [cytosol] -> 2-Demethylmenaquinol 8 [cytosol] + 3 H+ [periplasm] + NAD+ [cytosol]
   Genes: nuoJ and nuoI and nuoB and nuoA and nuoH and nuoM and nuoK and nuoF and nuoL and nuoN and nuoG and nuoC and nuoE

39. NADH dehydrogenase (menaquinone-8 & 0 protons) (NADH10)
   H+ + Menaquinone 8 + NADH -> Menaquinol 8 + NAD+  (cytosol)
   Genes: kefF or ndh or yieF or wrbA

40. Dimethyl sulfoxide reductase (Menaquinol 8) (DMSOR1)
   Dimethyl sulfoxide + Menaquinol 8 -> Dimethyl sulfide + H2O + Menaquinone 8  (cytosol)
   Genes: (ynfF and ynfG and ynfH and ynfE) or (dmsC and dmsB and dmsA)

41. Glycerol-3-phosphate dehydrogenase (menaquinone-8) (G3PD6)
   Glycerol 3-phosphate + Menaquinone 8 -> Dihydroxyacetone phosphate + Menaquinol 8  (cytosol)
   Genes: glpB and glpC and glpA

42. Trimethylamine N-oxide reductase (menaquinol 8) (TMAOR1)
   H+ + Menaquinol 8 + Trimethylamine N-oxide -> H2O + Menaquinone 8 + Trimethylamine  (cytosol)
   Genes: (dmsC and dmsB and dmsA) or (ynfF and ynfG and ynfH and ynfE)

43. Hydrogenase (menaquinone8: 2 protons) (periplasm) (HYD2pp)
   Hydrogen [cytosol] + 2 H+ [cytosol] + Menaquinone 8 [cytosol] -> 2 H+ [periplasm] + Menaquinol 8 [cytosol]
   Genes: (hyaC and hyaB and hyaA) or (hybA and hybC and hybO and hybB)

44. Nitrate reductase (Menaquinol-8) (periplasm) (NO3R2pp)
   2 H+ [cytosol] + Menaquinol 8 [cytosol] + Nitrate [cytosol] -> H2O [cytosol] + 2 H+ [periplasm] + Menaquinone 8 [cytosol] + Nitrite [cytosol]
   Genes: (narW and narY and narZ and narV) or (narJ and narG and narI and narH)

45. L-Lactate dehydrogenase (menaquinone) (L_LACD3), EC 1.1.2.3
   L-Lactate + Menaquinone 8 -> Menaquinol 8 + Pyruvate  (cytosol)
   Genes: (ykgG and ykgE and ykgF) or lldD

46. Trimethylamine N-oxide reductase (menaquinol 8) (periplasm) (TMAOR1pp)
   H+ [periplasm] + Menaquinol 8 [cytosol] + Trimethylamine N-oxide [periplasm] -> H2O [periplasm] + Menaquinone 8 [cytosol] + Trimethylamine [periplasm]
   Genes: (torA and torC) or (torZ and torY)

47. NADPH Quinone Reductase (Menaquinone-8) (NADPHQR3)
   H+ + Menaquinone 8 + NADPH -> Menaquinol 8 + NADP+  (cytosol)
   Genes: mdaB

48. Dimethyl sulfoxide reductase (Menaquinol 8) (periplasm) (DMSOR1pp)
   Dimethyl sulfoxide [periplasm] + Menaquinol 8 [cytosol] -> Dimethyl sulfide [periplasm] + H2O [periplasm] + Menaquinone 8 [cytosol]
   Genes: torZ and torY

49. NADH dehydrogenase (menaquinone-8 & 3 protons) (periplasm) (NADH17pp), EC 1.6.5.3
   4 H+ [cytosol] + Menaquinone 8 [cytosol] + NADH [cytosol] -> 3 H+ [periplasm] + Menaquinol 8 [cytosol] + NAD+ [cytosol]
   Genes: nuoJ and nuoI and nuoB and nuoA and nuoH and nuoM and nuoK and nuoF and nuoL and nuoN and nuoG and nuoC and nuoE

50. Cytochrome oxidase bd (menaquinol-8: 2 protons) (periplasm) (CYTBD2pp)
   2 H+ [cytosol] + Menaquinol 8 [cytosol] + 0.5 O2 [cytosol] -> H2O [cytosol] + 2 H+ [periplasm] + Menaquinone 8 [cytosol]
   Genes: appC and appB

51. Formate Dehydrogenase (menaquinone-8) (periplasm) (FDH5pp)
   Formate [periplasm] + 2 H+ [cytosol] + Menaquinone 8 [cytosol] -> CO2 [periplasm] + H+ [periplasm] + Menaquinol 8 [cytosol]
   Genes: (fdnI and fdnG and fdnH) or (fdoG and fdoH and fdoI)

52. Quinol monooxygenase (menaquinol 8) (QMO3)
   Menaquinol 8 + 2 O2 -> 2 H+ + Menaquinone 8 + 2 Superoxide anion  (cytosol)
   Genes: ygiN